Metabolic pathways - Vibrio parahaemolyticus O1:Kuk FDA_R31 (part 5 of 9)
KEGG pathway vpf01100
Organism: Vibrio parahaemolyticus O1:Kuk FDA_R31 (Prokaryotes > Bacteria > other Gammaproteobacteria > Vibrio)
Genes are placed on KEGG's reference pathway by orthology. The organism may not use every step.

Photorespiration (module M00532, partly present):
7. L-Serine + Glyoxylate <=> Hydroxypyruvate + Glycine. Reaction R00588 (M634_16105), as in step 2 of module M00346.
8. Hydroxypyruvate <=> D-Glycerate. Reaction R01388 (M634_15925), as in step 3 of module M00346.
9. D-Glycerate <=> 3-Phospho-D-glycerate. Reaction R01514. No gene is listed for this step.
10. From the product of step 7: Glycine <=> Ammonia. Reaction R01221 (M634_21975, M634_14960, gcvT, M634_21980), as in step 4 of module M00621.

Siroheme biosynthesis, glutamyl-tRNA => siroheme (module M00846, partly present):
1. L-Glutamyl-tRNA(Glu) <=> (S)-4-Amino-5-oxopentanoate. Reaction R04109 (hemA), as in step 2 of module M00121.
2. (S)-4-Amino-5-oxopentanoate <=> 5-Aminolevulinate. Reaction R02272 (M634_14760), as in step 3 of module M00121.
3. 5-Aminolevulinate <=> Porphobilinogen. Reaction R00036 (M634_02520), as in step 4 of module M00121.
4. Porphobilinogen <=> Hydroxymethylbilane. Reaction R00084 (M634_01460), as in step 5 of module M00121.
5. Hydroxymethylbilane <=> Uroporphyrinogen III. Reaction R03165 (M634_01465), as in step 6 of module M00121.
6. Uroporphyrinogen III <=> Precorrin 2. 2 S-Adenosyl-L-methionine + Uroporphyrinogen III <=> 2 S-Adenosyl-L-homocysteine + Precorrin 2 (R03194, EC 2.1.1.107). Catalysed by uroporphyrin-III C-methyltransferase: M634_03450, M634_22825, M634_23200; uroporphyrin-III C-methyltransferase: M634_01470.
7. Precorrin 2 <=> Sirohydrochlorin. Precorrin 2 + NAD+ <=> Sirohydrochlorin + NADH + H+ (R03947, EC 1.3.1.76). Catalysed by precorrin-2 dehydrogenase: M634_09370.
8. Sirohydrochlorin <=> Siroheme. Reaction R02864. No gene is listed for this step.

Pantothenate biosynthesis, valine/L-aspartate => pantothenate (module M00119, partly present):
1. L-Valine <=> 3-Methyl-2-oxobutanoic acid. Reaction R01214 (M634_01975), as in step 5 of module M00019.
2. 3-Methyl-2-oxobutanoic acid <=> 2-Dehydropantoate. 5,10-Methylenetetrahydrofolate + 3-Methyl-2-oxobutanoic acid + H2O <=> Tetrahydrofolate + 2-Dehydropantoate (R01226, EC 2.1.2.11). Catalysed by 3-methyl-2-oxobutanoate hydroxymethyltransferase: M634_14915.
3. 2-Dehydropantoate <=> (R)-Pantoate. (R)-Pantoate + NADP+ <=> 2-Dehydropantoate + NADPH + H+ (R02472, EC 1.1.1.169). Catalysed by 2-dehydropantoate 2-reductase: M634_14205.
4. New starting compound: L-Aspartate <=> beta-Alanine. L-Aspartate <=> beta-Alanine + CO2 (R00489, EC 4.1.1.11). Catalysed by aspartate 1-decarboxylase: M634_08090.
5. (R)-Pantoate + beta-Alanine <=> Pantothenate. ATP + (R)-Pantoate + beta-Alanine <=> AMP + Diphosphate + Pantothenate (R02473, EC 6.3.2.1). Catalysed by pantoate--beta-alanine ligase: panC (M634_14920).

Pyrimidine deoxyribonucleotide biosynthesis, UDP => dTTP (module M00938, partly present):
1. UDP <=> dUDP. Reaction R02018 (M634_11880, M634_11885), as in step 7 of module M00053.
2. dUDP <=> dUTP. Reaction R02331 (ndk), as in step 8 of module M00053.
3. dUTP <=> dUMP. Reaction R02100. No gene is listed for this step.
4. dUMP <=> dTMP. dUMP + 5,10-Methylenetetrahydrofolate <=> Dihydrofolate + dTMP (R02101, EC 2.1.1.45). Catalysed by thymidylate synthase: M634_04505.
5. dTMP <=> dTDP. ATP + dTMP <=> ADP + dTDP (R02094, EC 2.7.4.9). Catalysed by dTMP kinase: M634_12445.
6. dTDP <=> dTTP. ATP + dTDP <=> ADP + dTTP (R02093, EC 2.7.4.6). Catalysed by nucleoside-diphosphate kinase: ndk.

GABA biosynthesis, prokaryotes, putrescine => GABA (module M00136, partly present):
1. Putrescine <=> gamma-L-Glutamylputrescine. ATP + L-Glutamate + Putrescine <=> ADP + Orthophosphate + gamma-L-Glutamylputrescine (R07414, EC 6.3.1.11). Catalysed by gamma-glutamylputrescine synthase: M634_10405.
2. gamma-L-Glutamylputrescine <=> gamma-Glutamyl-gamma-aminobutyraldehyde. gamma-L-Glutamylputrescine + H2O + Oxygen <=> gamma-Glutamyl-gamma-aminobutyraldehyde + Ammonia + Hydrogen peroxide (R07415, EC 1.4.3.-). Catalysed by gamma-glutamylputrescine oxidase: M634_10385.
3. gamma-Glutamyl-gamma-aminobutyraldehyde <=> 4-(L-gamma-Glutamylamino)butanoate. gamma-Glutamyl-gamma-aminobutyraldehyde + NAD+ + H2O <=> 4-(L-gamma-Glutamylamino)butanoate + NADH + H+ (R07417, EC 1.2.1.99). Catalysed by 4-(gamma-glutamylamino)butanal dehydrogenase: M634_10390. Alternatively: gamma-Glutamyl-gamma-aminobutyraldehyde + NADP+ + H2O <=> 4-(L-gamma-Glutamylamino)butanoate + NADPH + H+ (R07418, EC 1.2.1.99). Catalysed by 4-(gamma-glutamylamino)butanal dehydrogenase: M634_10390.
4. 4-(L-gamma-Glutamylamino)butanoate <=> 4-Aminobutanoate. Reaction R07419. No gene is listed for this step.

Lysine degradation, bacteria, L-lysine => succinate (module M00956, partly present):
1. L-Lysine <=> Cadaverine. L-Lysine <=> Cadaverine + CO2 (R00462, EC 4.1.1.18). Catalysed by lysine decarboxylase: M634_00980.
2. Cadaverine <=> 5-Aminopentanal. Reaction R12214. No gene is listed for this step.
3. 5-Aminopentanal <=> 5-Aminopentanoate. Reaction R12215. No gene is listed for this step.
4. 5-Aminopentanoate <=> 5-Oxopentanoate. 5-Aminopentanoate + 2-Oxoglutarate <=> 5-Oxopentanoate + L-Glutamate (R02274, EC 2.6.1.48). Catalysed by 4-aminobutyrate aminotransferase / (S)-3-amino-2-methylpropionate transaminase / 5-aminovalerate transaminase: M634_10365.
5. 5-Oxopentanoate <=> Glutarate. 5-Oxopentanoate + NAD+ + H2O <=> Glutarate + NADH + H+ (R02401, EC 1.2.1.20). Catalysed by succinate-semialdehyde dehydrogenase / glutarate-semialdehyde dehydrogenase: M634_10370, M634_15625.
6. Glutarate + 2-Oxoglutarate <=> (S)-2-Hydroxyglutarate + Succinate. Reaction R12216. No gene is listed for this step.
7. (S)-2-Hydroxyglutarate <=> 2-Oxoglutarate. (S)-2-Hydroxyglutarate + Quinone <=> 2-Oxoglutarate + Hydroquinone (R12217, EC 1.1.5.13). Catalysed by (S)-2-hydroxyglutarate dehydrogenase: M634_19055.

Adenine ribonucleotide degradation, AMP => Urate (module M00958, partly present):
1. AMP <=> IMP. Reaction R00181. No gene is listed for this step.
2. IMP <=> Inosine. IMP + H2O <=> Inosine + Orthophosphate (R01126, EC 3.1.3.5). Catalysed by 5'-nucleotidase: M634_22230; 5'/3'-nucleotidase: surE (M634_15205); 5'-nucleotidase / UDP-sugar diphosphatase: ushA (M634_05750), ushA (M634_07940).
3. From the substrate of step 1: AMP <=> Adenosine. AMP + H2O <=> Adenosine + Orthophosphate (R00183, EC 3.1.3.5). Catalysed by 5'-nucleotidase: M634_22230; 5'/3'-nucleotidase: surE; 5'-nucleotidase / UDP-sugar diphosphatase: ushA.
4. Adenosine <=> Inosine. Adenosine + H2O <=> Inosine + Ammonia (R01560, EC 3.5.4.4). Catalysed by adenosine deaminase: M634_02575; purine-nucleoside/S-methyl-5'-thioadenosine phosphorylase / adenosine deaminase: M634_04675.
5. Inosine <=> Hypoxanthine. Inosine + Orthophosphate <=> Hypoxanthine + alpha-D-Ribose 1-phosphate (R01863, EC 2.4.2.1). Catalysed by purine-nucleoside phosphorylase: deoD (M634_14540), deoD (M634_16840); purine-nucleoside/S-methyl-5'-thioadenosine phosphorylase / adenosine deaminase: M634_04675; purine/pyrimidine-nucleoside phosphorylase: M634_18445.
6. Hypoxanthine <=> Xanthine. Reaction R01768 or R01769. No gene is listed for this step.
7. Xanthine <=> Urate. Reaction R02103 or R02107. No gene is listed for this step.

GABA (gamma-Aminobutyrate) shunt (module M00027, partly present):
1. L-Glutamate <=> 4-Aminobutanoate. Reaction R00261. No gene is listed for this step.
2. 4-Aminobutanoate <=> Succinate semialdehyde. 4-Aminobutanoate + 2-Oxoglutarate <=> Succinate semialdehyde + L-Glutamate (R01648, EC 2.6.1.19). Catalysed by 4-aminobutyrate aminotransferase / (S)-3-amino-2-methylpropionate transaminase / 5-aminovalerate transaminase: M634_10365.
3. Succinate semialdehyde <=> Succinate. Succinate semialdehyde + NAD+ + H2O <=> Succinate + NADH + H+ (R00713, EC 1.2.1.16). Catalysed by succinate-semialdehyde dehydrogenase / glutarate-semialdehyde dehydrogenase: M634_10370, M634_15625. Alternatively: Succinate semialdehyde + NADP+ + H2O <=> Succinate + NADPH + H+ (R00714, EC 1.2.1.16, 1.2.1.79). Catalysed by succinate-semialdehyde dehydrogenase / glutarate-semialdehyde dehydrogenase: M634_10370, M634_15625.

CMP-KDO biosynthesis, ribulose-5P => CMP-KDO (module M00063, partly present):
1. D-Ribulose 5-phosphate <=> D-Arabinose 5-phosphate. D-Arabinose 5-phosphate <=> D-Ribulose 5-phosphate (R01530, EC 5.3.1.13). Catalysed by arabinose-5-phosphate isomerase: M634_15865.
2. D-Arabinose 5-phosphate <=> 3-Deoxy-D-manno-octulosonate 8-phosphate. 3-Deoxy-D-manno-octulosonate 8-phosphate + Orthophosphate <=> Phosphoenolpyruvate + D-Arabinose 5-phosphate + H2O (R03254, EC 2.5.1.55). Catalysed by 2-dehydro-3-deoxyphosphooctonate aldolase (KDO 8-P synthase): M634_05745.
3. 3-Deoxy-D-manno-octulosonate 8-phosphate <=> 3-Deoxy-D-manno-octulosonate. Reaction R03350. No gene is listed for this step.
4. 3-Deoxy-D-manno-octulosonate <=> CMP-3-deoxy-D-manno-octulosonate. CTP + 3-Deoxy-D-manno-octulosonate <=> Diphosphate + CMP-3-deoxy-D-manno-octulosonate (R03351, EC 2.7.7.38). Catalysed by 3-deoxy-manno-octulosonate cytidylyltransferase (CMP-KDO synthetase): M634_06935.

Isoleucine biosynthesis, pyruvate => 2-oxobutanoate (module M00535, partly present):
1. Pyruvate <=> (R)-2-Methylmalate. Reaction R07399. No gene is listed for this step.
2. (R)-2-Methylmalate <=> 2-Methylmaleate. (R)-2-Methylmalate <=> 2-Methylmaleate + H2O (R03896, EC 4.2.1.35). Catalysed by 3-isopropylmalate/(R)-2-methylmalate dehydratase large subunit: M634_03695; 3-isopropylmalate/(R)-2-methylmalate dehydratase small subunit: leuD.
3. 2-Methylmaleate <=> D-erythro-3-Methylmalate. 2-Methylmaleate + H2O <=> D-erythro-3-Methylmalate (R03898, EC 4.2.1.35). Catalysed by 3-isopropylmalate/(R)-2-methylmalate dehydratase large subunit: M634_03695; 3-isopropylmalate/(R)-2-methylmalate dehydratase small subunit: leuD.
4. D-erythro-3-Methylmalate <=> 2-Oxobutanoate. 2-Oxobutanoate + CO2 + NADH + H+ <=> D-erythro-3-Methylmalate + NAD+ (R00994, EC 1.1.1.85). Catalysed by 3-isopropylmalate dehydrogenase: M634_03700.

Cysteine biosynthesis, methionine => cysteine (module M00609, partly present):
1. L-Methionine <=> S-Adenosyl-L-methionine. Orthophosphate + Diphosphate + S-Adenosyl-L-methionine <=> ATP + L-Methionine + H2O (R00177, EC 2.5.1.6). Catalysed by S-adenosylmethionine synthetase: M634_15445.
2. S-Adenosyl-L-methionine <=> S-Adenosyl-L-homocysteine. Reaction R10404. No gene is listed for this step.
3. S-Adenosyl-L-homocysteine <=> S-Ribosyl-L-homocysteine. S-Adenosyl-L-homocysteine + H2O <=> S-Ribosyl-L-homocysteine + Adenine (R00194, EC 3.2.2.9). Catalysed by adenosylhomocysteine nucleosidase: M634_04290, M634_21095.
4. S-Ribosyl-L-homocysteine <=> L-Homocysteine. S-Ribosyl-L-homocysteine <=> (S)-4,5-Dihydroxypentane-2,3-dione + L-Homocysteine (R01291, EC 4.4.1.21). Catalysed by S-ribosylhomocysteine lyase: M634_15065.
5. L-Homocysteine <=> L-Cystathionine. Reaction R10305. No gene is listed for this step.
6. L-Cystathionine <=> L-Cysteine. Reaction R01001. No gene is listed for this step.

Arginine succinyltransferase pathway, arginine => glutamate (module M00879, partly present):
1. L-Arginine <=> N2-Succinyl-L-arginine. Succinyl-CoA + L-Arginine <=> CoA + N2-Succinyl-L-arginine (R00832, EC 2.3.1.109). Catalysed by arginine N-succinyltransferase: M634_00450.
2. N2-Succinyl-L-arginine <=> N2-Succinyl-L-ornithine. Reaction R04189. No gene is listed for this step.
3. N2-Succinyl-L-ornithine <=> N-Succinyl-L-glutamate 5-semialdehyde. Reaction R04217. No gene is listed for this step.
4. N-Succinyl-L-glutamate 5-semialdehyde <=> N-Succinyl-L-glutamate. N-Succinyl-L-glutamate 5-semialdehyde + NAD+ + H2O <=> N-Succinyl-L-glutamate + NADH + H+ (R05049, EC 1.2.1.71). Catalysed by succinylglutamic semialdehyde dehydrogenase: astD (M634_00445).
5. N-Succinyl-L-glutamate <=> L-Glutamate. N-Succinyl-L-glutamate + H2O <=> L-Glutamate + Succinate (R00411, EC 3.5.1.96). Catalysed by succinylglutamate desuccinylase: M634_08460.

Polyamine biosynthesis, arginine => agmatine => putrescine => spermidine (module M00133, partly present):
1. L-Arginine <=> Agmatine. L-Arginine <=> Agmatine + CO2 (R00566, EC 4.1.1.19). Catalysed by arginine decarboxylase: M634_18945.
2. Agmatine <=> Putrescine. Agmatine + H2O <=> Putrescine + Urea (R01157, EC 3.5.3.11). Catalysed by agmatinase: M634_18940.
3. New starting compound: S-Adenosyl-L-methionine <=> S-Adenosylmethioninamine. Reaction R00178. No gene is listed for this step.
4. S-Adenosylmethioninamine + Putrescine <=> Spermidine. Reaction R01920. No gene is listed for this step.

Acylglycerol degradation (module M00098, partly present):
1. Triacylglycerol <=> 1,2-Diacyl-sn-glycerol. Triacylglycerol + H2O <=> 1,2-Diacyl-sn-glycerol + Fatty acid (R02250, EC 3.1.1.3). Catalysed by triacylglycerol lipase: M634_07820.
2. 1,2-Diacyl-sn-glycerol <=> 1-Acylglycerol. 1,2-Diacyl-sn-glycerol + H2O <=> 1-Acylglycerol + Fatty acid (R02687, EC 3.1.1.3). Catalysed by triacylglycerol lipase: M634_07820.
3. 1-Acylglycerol <=> Glycerol. Reaction R01351. No gene is listed for this step.

dTDP-L-Rha biosynthesis, Glc-1P => dTDP-L-Rha (module M00793, partly present):
1. D-Glucose 1-phosphate <=> dTDP-glucose. dTTP + D-Glucose 1-phosphate <=> Diphosphate + dTDP-glucose (R02328, EC 2.7.7.24). Catalysed by glucose-1-phosphate thymidylyltransferase: M634_03005.
2. dTDP-glucose <=> dTDP-4-oxo-6-deoxy-D-glucose. dTDP-glucose <=> dTDP-4-oxo-6-deoxy-D-glucose + H2O (R06513, EC 4.2.1.46). Catalysed by dTDP-glucose 4,6-dehydratase: M634_03000.
3. dTDP-4-oxo-6-deoxy-D-glucose <=> dTDP-4-dehydro-beta-L-rhamnose. Reaction R06514. No gene is listed for this step.
4. dTDP-4-dehydro-beta-L-rhamnose <=> dTDP-L-rhamnose. Reaction R02777. No gene is listed for this step.

Guanine ribonucleotide degradation, GMP => Urate (module M00959, partly present):
1. GMP <=> Guanosine. GMP + H2O <=> Guanosine + Orthophosphate (R01227, EC 3.1.3.5). Catalysed by 5'-nucleotidase: M634_22230; 5'/3'-nucleotidase: surE; 5'-nucleotidase / UDP-sugar diphosphatase: ushA.
2. Guanosine <=> Guanine. Guanosine + Orthophosphate <=> Guanine + alpha-D-Ribose 1-phosphate (R02147, EC 2.4.2.1). Catalysed by purine-nucleoside phosphorylase: deoD; purine-nucleoside/S-methyl-5'-thioadenosine phosphorylase / adenosine deaminase: M634_04675; purine/pyrimidine-nucleoside phosphorylase: M634_18445.
3. Guanine <=> Xanthine. Reaction R01676. No gene is listed for this step.
4. Xanthine <=> Urate. Reaction R02103 or R02107. No gene is listed for this step.

GDP-DDmanHep biosynthesis, sedoheptulose-7P => GDP-DDmanHep (module M01028, partly present):
1. Sedoheptulose 7-phosphate <=> D-glycero-alpha-D-manno-Heptose 7-phosphate (R09769, EC 5.3.1.28). Catalysed by D-sedoheptulose 7-phosphate isomerase: gmhA.
2. D-glycero-alpha-D-manno-Heptose 7-phosphate <=> D-glycero-alpha-D-manno-Heptose 1,7-bisphosphate. Reaction R09770. No gene is listed for this step.
3. D-glycero-alpha-D-manno-Heptose 1,7-bisphosphate <=> D-glycero-alpha-D-manno-Heptose 1-phosphate. D-glycero-alpha-D-manno-Heptose 1,7-bisphosphate + H2O <=> D-glycero-alpha-D-manno-Heptose 1-phosphate + Orthophosphate (R09771, EC 3.1.3.83). Catalysed by D-glycero-D-manno-heptose 1,7-bisphosphate phosphatase: M634_05455.
4. D-glycero-alpha-D-manno-Heptose 1-phosphate <=> GDP-D-glycero-alpha-D-manno-heptose. Reaction R09772. No gene is listed for this step.

GDP-Man biosynthesis, Fru-6P => GDP-Man (module M01000, partly present):
1. D-Fructose 6-phosphate <=> D-Mannose 6-phosphate. D-Mannose 6-phosphate <=> D-Fructose 6-phosphate (R00772, EC 5.3.1.8). Catalysed by mannose-6-phosphate isomerase: M634_16600, M634_22735.
2. D-Mannose 6-phosphate <=> D-Mannose 1-phosphate (R01818, EC 5.4.2.8). Catalysed by phosphomannomutase: M634_23865.
3. D-Mannose 1-phosphate <=> GDP-mannose. Reaction R00885. No gene is listed for this step.

Further reactions:
* 3-Hydroxypropionyl-CoA <=> Propenoyl-CoA. 3-Hydroxypropionyl-CoA <=> Propenoyl-CoA + H2O (R03045, EC 4.2.1.17). Catalysed by 3-hydroxyacyl-CoA dehydrogenase / enoyl-CoA hydratase / 3-hydroxybutyryl-CoA epimerase: fadJ; 3-hydroxyacyl-CoA dehydrogenase / enoyl-CoA hydratase / 3-hydroxybutyryl-CoA epimerase / enoyl-CoA isomerase: fadB.
* Propenoyl-CoA <=> Propanoyl-CoA. Propanoyl-CoA + NADP+ <=> Propenoyl-CoA + NADPH + H+ (R00919, EC 1.3.1.-). Catalysed by acrylyl-CoA reductase (NADPH): M634_01750.
* Acetaldehyde <=> Acetyl-CoA. Acetaldehyde + CoA + NAD+ <=> Acetyl-CoA + NADH + H+ (R00228, EC 1.2.1.10). Catalysed by acetaldehyde dehydrogenase / alcohol dehydrogenase: M634_12860.
* 3-Oxo-OPC8-CoA <=> OPC6-CoA. OPC6-CoA + Acetyl-CoA <=> CoA + 3-Oxo-OPC8-CoA (R07891, EC 2.3.1.16). Catalysed by acetyl-CoA acyltransferase: fadA, fadI.
* 3-Oxo-OPC6-CoA <=> OPC4-CoA. OPC4-CoA + Acetyl-CoA <=> CoA + 3-Oxo-OPC6-CoA (R07895, EC 2.3.1.16). Catalysed by acetyl-CoA acyltransferase: fadA, fadI.
* 3-Oxo-OPC4-CoA <=> (+)-7-Isojasmonic acid CoA. (+)-7-Isojasmonic acid CoA + Acetyl-CoA <=> CoA + 3-Oxo-OPC4-CoA (R07899, EC 2.3.1.16). Catalysed by acetyl-CoA acyltransferase: fadA, fadI.
* Acetoacetyl-CoA <=> (R)-3-Hydroxybutanoyl-CoA. (R)-3-Hydroxybutanoyl-CoA + NADP+ <=> Acetoacetyl-CoA + NADPH + H+ (R01977, EC 1.1.1.36). Catalysed by acetoacetyl-CoA reductase: M634_20525.
* (R)-3-Hydroxybutanoyl-CoA <=> Crotonoyl-CoA. (R)-3-Hydroxybutanoyl-CoA <=> Crotonoyl-CoA + H2O (R03027, EC 4.2.1.55). Catalysed by 3-hydroxybutyryl-CoA dehydratase: M634_03020, M634_03165.
* 2-Oxoglutarate <=> L-Glutamate. L-Glutamate + NADP+ + H2O <=> 2-Oxoglutarate + Ammonia + NADPH + H+ (R00248, EC 1.4.1.13). Catalysed by glutamate synthase (NADPH) large chain: gltB (M634_04305), gltB (M634_04315); glutamate synthase (NADPH) small chain: M634_04300, gltD (M634_04310), M634_07905.
* D-Erythrose 4-phosphate + Glycerone phosphate <=> Sedoheptulose 1,7-bisphosphate. Sedoheptulose 1,7-bisphosphate <=> Glycerone phosphate + D-Erythrose 4-phosphate (R01829, EC 4.1.2.13). Catalysed by fructose-bisphosphate aldolase, class II: M634_15410.
* 5'-Methylthioadenosine <=> 5-Methylthio-D-ribose. 5'-Methylthioadenosine + H2O <=> Adenine + 5-Methylthio-D-ribose (R01401, EC 3.2.2.9). Catalysed by adenosylhomocysteine nucleosidase: M634_04290, M634_21095.
* 5'-Methylthioadenosine <=> S-Methyl-5-thio-D-ribose 1-phosphate. 5'-Methylthioadenosine + Orthophosphate <=> Adenine + S-Methyl-5-thio-D-ribose 1-phosphate (R01402, EC 2.4.2.28). Catalysed by purine-nucleoside/S-methyl-5'-thioadenosine phosphorylase / adenosine deaminase: M634_04675.
* 4-Methylthio-2-oxobutanoic acid <=> L-Methionine. 4-Methylthio-2-oxobutanoic acid + L-Glutamate <=> L-Methionine + 2-Oxoglutarate (R07396, EC 2.6.1.57). Catalysed by aromatic-amino-acid transaminase: M634_11710.
* (S)-3-Hydroxy-3-methylglutaryl-CoA <=> (R)-Mevalonate. (R)-Mevalonate + CoA + 2 NADP+ <=> (S)-3-Hydroxy-3-methylglutaryl-CoA + 2 NADPH + 2 H+ (R02082, EC 1.1.1.34). Catalysed by hydroxymethylglutaryl-CoA reductase (NADPH): M634_22740.
* trans-Anhydromevalonate 5-phosphate <=> Isopentenyl phosphate. trans-Anhydromevalonate 5-phosphate <=> Isopentenyl phosphate + CO2 (R12895, EC 4.1.1.126). Catalysed by flavin prenyltransferase: M634_03560.
* CTP + D-Ribitol 5-phosphate <=> CDP-ribitol. CTP + D-Ribitol 5-phosphate <=> Diphosphate + CDP-ribitol (R02921, EC 2.7.7.40). Catalysed by D-ribitol-5-phosphate cytidylyltransferase: M634_08510.
* L-Lysine <=> D-Lysine (R00460, EC 5.1.1.10). Catalysed by amino-acid racemase: M634_00755.
* L-2-Aminoadipate <=> 2-Oxoadipate. L-2-Aminoadipate + 2-Oxoglutarate <=> 2-Oxoadipate + L-Glutamate (R01939, EC 2.6.1.39). Catalysed by 2-aminoadipate transaminase: M634_20105.
* (R)-2-Hydroxyglutarate <=> 2-Oxoglutarate (R13036, EC 1.1.-.-). Catalysed by (R)-2-hydroxyglutarate dehydrogenase: M634_08250.
* Uridine <=> alpha-D-Ribose 1-phosphate. Uridine + Orthophosphate <=> Uracil + alpha-D-Ribose 1-phosphate (R01876, EC 2.4.2.2, 2.4.2.3). Catalysed by uridine phosphorylase: M634_06825, M634_21145; purine/pyrimidine-nucleoside phosphorylase: M634_18445.
* 5-Carboxy-2-pentenoyl-CoA <=> (3S)-3-Hydroxyadipyl-CoA. 5-Carboxy-2-pentenoyl-CoA + H2O <=> (3S)-3-Hydroxyadipyl-CoA (R06942, EC 4.2.1.17). Catalysed by 3-hydroxyacyl-CoA dehydrogenase / enoyl-CoA hydratase / 3-hydroxybutyryl-CoA epimerase: fadJ; 3-hydroxyacyl-CoA dehydrogenase / enoyl-CoA hydratase / 3-hydroxybutyryl-CoA epimerase / enoyl-CoA isomerase: fadB.
* (3S)-3-Hydroxyadipyl-CoA <=> 3-Oxoadipyl-CoA. (3S)-3-Hydroxyadipyl-CoA + NAD+ <=> 3-Oxoadipyl-CoA + NADH + H+ (R06941, EC 1.1.1.35). Catalysed by 3-hydroxyacyl-CoA dehydrogenase / enoyl-CoA hydratase / 3-hydroxybutyryl-CoA epimerase: fadJ; 3-hydroxyacyl-CoA dehydrogenase / enoyl-CoA hydratase / 3-hydroxybutyryl-CoA epimerase / enoyl-CoA isomerase: fadB.
* 3-Oxoadipyl-CoA <=> Succinyl-CoA. Succinyl-CoA + Acetyl-CoA <=> CoA + 3-Oxoadipyl-CoA (R00829, EC 2.3.1.16). Catalysed by acetyl-CoA acyltransferase: fadA, fadI.
* Coproporphyrin III <=> Fe-coproporphyrin III. Fe-coproporphyrin III + 2 H+ <=> Coproporphyrin III + Fe2+ (R11329, EC 4.99.1.9). Catalysed by protoporphyrin/coproporphyrin ferrochelatase: M634_06130.
* Oxaloacetate <=> L-Aspartate. L-Aspartate + 2-Oxoglutarate <=> Oxaloacetate + L-Glutamate (R00355, EC 2.6.1.1). Catalysed by aspartate aminotransferase: M634_22630.
* Pyruvate <=> L-Alanine. L-Alanine + 2-Oxoglutarate <=> Pyruvate + L-Glutamate (R00258, EC 2.6.1.2). Catalysed by alanine-synthesizing transaminase: M634_06645.
* N-Acetyl-L-citrulline <=> L-Citrulline. N-Acetyl-L-citrulline + H2O <=> Acetate + L-Citrulline (R09107, EC 3.5.1.16). Catalysed by acetylornithine deacetylase: M634_00280.
* Anthraniloyl-CoA <=> 2-Methylquinolin-4-ol. Anthraniloyl-CoA + 2 Malonyl-CoA <=> 2-Methylquinolin-4-ol + 3 CO2 + 3 CoA (R12049, EC 2.3.1.-). Catalysed by acyl carrier protein: M634_06480, M634_06485, acpP (M634_12465).
* Indoleglycerol phosphate <=> Indole. Indoleglycerol phosphate <=> Indole + D-Glyceraldehyde 3-phosphate (R02340, EC 4.2.1.20). Catalysed by tryptophan synthase alpha chain: M634_12030; tryptophan synthase beta chain: M634_12025, M634_23615.
* Acetate <=> Acetyl-CoA. ATP + Acetate + CoA <=> AMP + Diphosphate + Acetyl-CoA (R00235, EC 6.2.1.1). Catalysed by acetyl-CoA synthetase: M634_00900.
* 5,10-Methylenetetrahydrofolate <=> 5-Methyltetrahydrofolate. 5-Methyltetrahydrofolate + NAD+ <=> 5,10-Methylenetetrahydrofolate + NADH + H+ (R07168, EC 1.5.1.54). Catalysed by methylenetetrahydrofolate reductase (NADH): metF (M634_00295).
* Thiamin monophosphate <=> Thiamine. Thiamin monophosphate + H2O <=> Thiamine + Orthophosphate (R02135, EC 3.1.3.1, 3.1.3.100). Catalysed by alkaline phosphatase: M634_13000, M634_23250; ribosome biogenesis GTPase / thiamine phosphate phosphatase: M634_00635, M634_17600.
* UDP-N-acetyl-alpha-D-glucosamine <=> UDP-2-acetamido-4-dehydro-2,6-dideoxyglucose. UDP-N-acetyl-alpha-D-glucosamine <=> UDP-2-acetamido-4-dehydro-2,6-dideoxyglucose + H2O (R10266, EC 4.2.1.135). Catalysed by UDP-N-acetylglucosamine 4,6-dehydratase: M634_03175.
* Starch <=> Maltodextrin. Starch + n H2O <=> (n+1) Maltodextrin (R11261, EC 3.2.1.68). Catalysed by isoamylase: M634_17690.
* L-Threonine <=> 2-Oxobutanoate. L-Threonine <=> 2-Oxobutanoate + Ammonia (R00996, EC 4.3.1.19). Catalysed by threonine dehydratase: M634_01965.
* (Gal)1 (GlcNAc)2 (S)1 <=> (Gal)1 (GlcNAc)1 (S)1. G13074 + H2O <=> G01391 + N-Acetyl-D-glucosamine (R07809, EC 3.2.1.52). Catalysed by hexosaminidase: M634_05785, M634_14825.
* (Gal)1 (GlcNAc)2 (S)2 <=> (Gal)1 (GlcNAc)1 (S)1. G13073 + H2O <=> G01391 + N-Acetyl-D-glucosamine 6-sulfate (R07810, EC 3.2.1.52). Catalysed by hexosaminidase: M634_05785, M634_14825.
* 7,8-Dihydroneopterin 3'-triphosphate <=> 6-Pyruvoyltetrahydropterin. 7,8-Dihydroneopterin 3'-triphosphate <=> 6-Pyruvoyltetrahydropterin + Triphosphate (R04286, EC 4.2.3.12). Catalysed by 6-pyruvoyltetrahydropterin/6-carboxytetrahydropterin synthase: M634_11305.
* Ammonia <=> L-Glutamine. ATP + L-Glutamate + Ammonia <=> ADP + Orthophosphate + L-Glutamine (R00253, EC 6.3.1.2). Catalysed by glutamine synthetase: glnA (M634_02605).
* (2R)-3-Sulfolactate <=> 3-Sulfopyruvate. (2R)-3-Sulfolactate + NAD+ <=> 3-Sulfopyruvate + NADH + H+ (R07136, EC 1.1.1.37). Catalysed by malate dehydrogenase: M634_03605.
* 3-Oxopropanoate <=> Acetyl-CoA. 3-Oxopropanoate + CoA + NAD+ <=> Acetyl-CoA + CO2 + NADH + H+ (R00705, EC 1.2.1.18, 1.2.1.27). Catalysed by malonate-semialdehyde dehydrogenase (acetylating) / methylmalonate-semialdehyde dehydrogenase: M634_20940, M634_23440.
* 3-Oxopropanoate <=> Acetyl-CoA. 3-Oxopropanoate + CoA + NADP+ <=> Acetyl-CoA + CO2 + NADPH + H+ (R00706, EC 1.2.1.18). Catalysed by malonate-semialdehyde dehydrogenase (acetylating) / methylmalonate-semialdehyde dehydrogenase: M634_20940, M634_23440.
* O-Phospho-L-homoserine <=> L-Threonine. O-Phospho-L-homoserine + H2O <=> L-Threonine + Orthophosphate (R01466, EC 4.2.3.1). Catalysed by threonine synthase: M634_04370.
* Reduced FMN <=> FMN. Reduced FMN + NAD+ <=> FMN + NADH + H+ (R05705, EC 1.5.1.41). Catalysed by NAD(P)H-flavin reductase: fre (M634_01515).
* 5-Carboxymethyl-2-hydroxymuconate <=> 5-Carboxy-2-oxohept-3-enedioate (R04379, EC 5.3.3.10). Catalysed by 5-carboxymethyl-2-hydroxymuconate isomerase: M634_03200.
* Ascorbate <=> L-Ascorbate 6-phosphate. Protein N(pi)-phospho-L-histidine + Ascorbate <=> Protein histidine + L-Ascorbate 6-phosphate (R07671, EC 2.7.1.194). Catalysed by ascorbate PTS system EIIA or EIIAB component: M634_19330; ascorbate PTS system EIIB component: M634_19325; ascorbate PTS system EIIC component: M634_19320.
* L-Ribulose 5-phosphate <=> D-Xylulose 5-phosphate (R05850, EC 5.1.3.4). Catalysed by L-ribulose-5-phosphate 4-epimerase: sgaE (M634_17835).
* D-Galacturonate <=> D-Tagaturonate (R01983, EC 5.3.1.12). Catalysed by glucuronate isomerase: M634_17980.
* 1-Dephospho-KDO2-lipid A <=> 1-PEtN-KDO2-lipid A. Phosphatidylethanolamine + 1-Dephospho-KDO2-lipid A <=> Diacylglycerol + 1-PEtN-KDO2-lipid A (R12202, EC 2.7.8.43). Catalysed by lipid A ethanolaminephosphotransferase: M634_20260.
* 4'-Dephosphorylated 1-PEtN-KDO-lipid A <=> H. pylori KDO-lipid A. 4'-Dephosphorylated 1-PEtN-KDO-lipid A + H2O <=> H. pylori KDO-lipid A + (R)-3-(Tetradecanoyloxy)hexadecanoic acid (R12204, EC 3.1.1.-). Catalysed by lipid A 3-O-deacylase: M634_06970.
* L-Serine <=> Pyruvate. L-Serine <=> Pyruvate + Ammonia (R00220, EC 4.3.1.17, 4.3.1.19). Catalysed by L-serine dehydratase: M634_11290, M634_19440; threonine dehydratase: M634_01965.
* 8-Amino-7-(carboxyamino)nonanoate <=> Dethiobiotin. 8-Amino-7-(carboxyamino)nonanoate + ATP <=> Dethiobiotin + ADP + Orthophosphate (R12934, EC 6.3.3.3). Catalysed by dethiobiotin synthetase: M634_07505.
* 1D-myo-Inositol 3-phosphate <=> myo-Inositol. 1D-myo-Inositol 3-phosphate + H2O <=> myo-Inositol + Orthophosphate (R01187, EC 3.1.3.25). Catalysed by myo-inositol-1(or 4)-monophosphatase: M634_04860.
* 6-Phospho-D-gluconate <=> 2-Dehydro-3-deoxy-6-phospho-D-gluconate. 6-Phospho-D-gluconate <=> 2-Dehydro-3-deoxy-6-phospho-D-gluconate + H2O (R02036, EC 4.2.1.12). Catalysed by phosphogluconate dehydratase: M634_02315.
* (S)-Malate <=> Pyruvate + CO2. (S)-Malate + NADP+ <=> Pyruvate + CO2 + NADPH + H+ (R00216, EC 1.1.1.40). Catalysed by malate dehydrogenase (oxaloacetate-decarboxylating)(NADP+): M634_00315.
* sn-Glycerol 3-phosphate <=> 1-Acyl-sn-glycerol 3-phosphate. sn-Glycerol 3-phosphate + Acyl-CoA <=> 1-Acyl-sn-glycerol 3-phosphate + CoA (R00851, EC 2.3.1.15). Catalysed by glycerol-3-phosphate O-acyltransferase: M634_01260.
* 1-Acyl-sn-glycerol 3-phosphate <=> Phosphatidate. Phosphatidate + CoA <=> 1-Acyl-sn-glycerol 3-phosphate + Acyl-CoA (R02241, EC 2.3.1.51). Catalysed by 1-acyl-sn-glycerol-3-phosphate acyltransferase: M634_15820.
* (S)-1-Pyrroline-5-carboxylate <=> L-Proline. L-Proline + NAD+ <=> (S)-1-Pyrroline-5-carboxylate + NADH + H+ (R01248, EC 1.5.1.2). Catalysed by pyrroline-5-carboxylate reductase: M634_15500.
* 1,6-Anhydro-N-acetyl-beta-muramate <=> N-Acetylmuramic acid 6-phosphate. ATP + 1,6-Anhydro-N-acetyl-beta-muramate + H2O <=> ADP + N-Acetylmuramic acid 6-phosphate (R12755, EC 2.7.1.170). Catalysed by anhydro-N-acetylmuramic acid kinase: M634_04595.
* Prephenate <=> 3-(4-Hydroxyphenyl)pyruvate. Prephenate + NAD+ <=> 3-(4-Hydroxyphenyl)pyruvate + CO2 + NADH + H+ (R01728, EC 1.3.1.12). Catalysed by chorismate mutase / prephenate dehydrogenase: tyrA.
* Prephenate <=> L-Arogenate. Oxaloacetate + L-Arogenate <=> L-Aspartate + Prephenate (R01731, EC 2.6.1.57). Catalysed by aromatic-amino-acid transaminase: M634_11710.
* alpha-D-Glucose 6-phosphate <=> D-Glucose 1-phosphate. D-Glucose 1-phosphate <=> alpha-D-Glucose 6-phosphate (R00959, EC 5.4.2.2). Catalysed by phosphoglucomutase: M634_06205.
* L-Ornithine <=> D-Ornithine (R00672, EC 5.1.1.10). Catalysed by amino-acid racemase: M634_00755.
* L-Arogenate <=> L-Phenylalanine. L-Arogenate <=> L-Phenylalanine + H2O + CO2 (R00691, EC 4.2.1.51, 4.2.1.91). Catalysed by cyclohexadienyl dehydratase: M634_01950; chorismate mutase / prephenate dehydratase: pheA.
* N-Acetyl-D-glucosamine <=> N-Acetyl-D-glucosamine 6-phosphate. ATP + N-Acetyl-D-glucosamine <=> ADP + N-Acetyl-D-glucosamine 6-phosphate (R01201, EC 2.7.1.59). Catalysed by N-acetylglucosamine kinase: M634_09865.
* L-Ornithine <=> Putrescine. L-Ornithine <=> Putrescine + CO2 (R00670, EC 4.1.1.17). Catalysed by ornithine decarboxylase: M634_17630.
* Thiosulfate <=> Tetrathionate. 2 Thiosulfate + 2 Ferricytochrome c <=> Tetrathionate + 2 Ferrocytochrome c (R00029, EC 1.8.2.2). Catalysed by thiosulfate dehydrogenase: M634_12275.
* Hexadecanoic acid <=> Palmitoyl-CoA. ATP + Hexadecanoic acid + CoA <=> AMP + Palmitoyl-CoA + Diphosphate (R01280, EC 6.2.1.3). Catalysed by long-chain-fatty-acid---CoA ligase: M634_03730, M634_06355, M634_12040, M634_20805.
* D-Ribose 5-phosphate <=> 5-Phospho-alpha-D-ribose 1-diphosphate. ATP + D-Ribose 5-phosphate <=> AMP + 5-Phospho-alpha-D-ribose 1-diphosphate (R01049, EC 2.7.6.1). Catalysed by ribose-phosphate pyrophosphokinase: M634_05705.
* Hydrogen sulfide <=> Sulfur. Hydrogen sulfide + 2 Ferricytochrome c <=> Sulfur + 2 Ferrocytochrome c + 2 H+ (R09499, EC 1.8.2.3). Catalysed by cytochrome subunit of sulfide dehydrogenase: M634_08015.
* 2-Oxoadipate <=> Glutaryl-CoA. 2-Oxoadipate + CoA + NAD+ <=> Glutaryl-CoA + CO2 + NADH + H+ (R01933, EC 1.2.1.-). Catalysed by dihydrolipoyl dehydrogenase: M634_14960; 2-oxoglutarate dehydrogenase E2 component (dihydrolipoamide succinyltransferase): M634_06250.
* Malonyl-[acyl-carrier protein] + Hexadecanoyl-[acp] <=> 3-Oxostearoyl-[acp]. Hexadecanoyl-[acp] + Malonyl-[acyl-carrier protein] <=> 3-Oxostearoyl-[acp] + Acyl-carrier protein + CO2 (R07762, EC 2.3.1.179, 2.3.1.41). Catalysed by 3-oxoacyl-[acyl-carrier-protein] synthase I: M634_06430, M634_13370; 3-oxoacyl-[acyl-carrier-protein] synthase II: M634_06415, M634_12460.
